Organism: Homo sapiens
Category: Metabolic

Description:
A triglyceride (TG, triacylglycerol, TAG, or triacylglyceride) is an ester derived from glycerol and three fatty acids. Triglycerides are the main constituents of body fat in humans and other animals, as well as vegetable fat. They are also present in the blood to enable the bidirectional transference of adipose fat and blood glucose from the liver, and are a major component of human skin oils. (Wikipedia) De novo biosynthesis of triglycerides is also known as the phosphatidic acid pathway, and it is mainly associated with the liver and adipose tissue. All membrane-localized enzymes are coloured dark green in the image. First, dihydroxyacetone phosphate (or glycerone phosphate) from glycolysis is used by the cytosolic enzyme glycerol-3-phosphate dehydrogenase [NAD(+)] to synthesize sn-glycerol 3-phosphate. Second, the mitochondrial outer membrane enzyme glycerol-3-phosphate acyltransferase esterifies an acyl-group to the sn-1 position of sn-glycerol 3-phosphate to form 1-acyl-sn-glycerol 3-phosphate (lysophosphatidic acid or LPA). The next three steps are localized to the endoplasmic reticulum membrane. The enzyme 1-acyl-sn-glycerol-3-phosphate acyltransferase converts LPA into phosphatidic acid (1,2-diacyl-sn-glycerol 3-phosphate) by esterifying an acyl-group to the sn-2 position of the glycerol backbone. Next, magnesium-dependent phosphatidate phosphatase catalyzes the conversion of phosphatidic acid into diacylglycerol. Last, the enzyme diacylglycerol O-acyltransferase synthesizes triacylglycerol from diacylglycerol and a fatty acyl-CoA.

Reactions:
1. NADH + Dihydroxyacetone phosphate + Hydrogen Ion => NAD + Glycerol 3-phosphate; enzyme: Glycerol-3-phosphate dehydrogenase [NAD(+)], cytoplasmic (GPD1)
2. Nonadecanoyl-CoA + Glycerol 3-phosphate => Coenzyme A + LPA(19:0/0:0); enzyme: Glycerol-3-phosphate acyltransferase 1, mitochondrial (GPAM)
3. Anteisopentacosanoyl-CoA + LPA(19:0/0:0) => Coenzyme A + PA(19:0/a-25:0); enzyme: 1-acyl-sn-glycerol-3-phosphate acyltransferase alpha (AGPAT1)
4. Water + PA(19:0/a-25:0) => DG(19:0/a-25:0/0:0) + Phosphate; enzyme: Phosphatidate phosphatase LPIN1 (LPIN1)
5. DG(19:0/a-25:0/0:0) + Anteisotridecanoyl-CoA => Coenzyme A + TG(19:0/a-25:0/a-13:0); enzyme: Diacylglycerol O-acyltransferase 1 (DGAT1)

Linked pathways:
Glycolysis via Dihydroxyacetone phosphate

Proteins:
Glycerol-3-phosphate acyltransferase 1, mitochondrial (GPAM, Q9HCL2); Glycerol-3-phosphate dehydrogenase [NAD(+)], cytoplasmic (GPD1, P21695); 1-acyl-sn-glycerol-3-phosphate acyltransferase alpha (AGPAT1, Q99943); Diacylglycerol O-acyltransferase 1 (DGAT1, O75907); Phosphatidate phosphatase LPIN1 (LPIN1, Q14693)

Metabolites:
Anteisopentacosanoyl-CoA; Anteisotridecanoyl-CoA; Coenzyme A; DG(19:0/a-25:0/0:0); Dihydroxyacetone phosphate; Glycerol 3-phosphate; Hydrogen Ion; LPA(19:0/0:0); NAD; NADH; Nonadecanoyl-CoA; PA(19:0/a-25:0); Phosphate; TG(19:0/a-25:0/a-13:0); Water

References:
PMID 18238778, PMID 21873652, PMID 16214399, PMID 8944226, PMID 24549054, PMID 7772607, PMID 14702039, PMID 17974005

Pathway: De Novo Triacylglycerol Biosynthesis TG(19:0/a-25:0/a-13:0) (SMP0033488, PW034390)